pcSecYeast_NG (edkerk/pcSecYeastSpecies): Reactions with no subsystem (part 105 of 121)
Organism: Saccharomyces cerevisiae S288C
21536 reactions and 874 genes.

19494. r_YPR139C_peptide_translation
   1206 H2O + 603 ATP + 603 GTP + 11 Ala-tRNA(Ala) + 11 Arg-tRNA(Arg) + 20 Asn-tRNA(Asn) + 10 Asp-tRNA(Asp) + 5 Cys-tRNA(Cys) + 9 Gln-tRNA(Gln) + 15 Glu-tRNA(Glu) + 19 Gly-tRNA(Gly) + 2 His-tRNA(His) + 25 Ile-tRNA(Ile) + 36 Leu-tRNA(Leu) + 34 Lys-tRNA(Lys) + 9 Met-tRNA(Met) + 13 Phe-tRNA(Phe) + 13 Pro-tRNA(Pro) + 18 Ser-tRNA(Ser) + 21 Thr-tRNA(Thr) + 2 Trp-tRNA(Trp) + 9 Tyr-tRNA(Tyr) + 19 Val-tRNA(Val) => 1206 H+ + 1206 phosphate + 603 ADP + 603 GDP + 11 tRNA(Ala) + 11 tRNA(Arg) + 20 tRNA(Asn) + 10 tRNA(Asp) + 5 tRNA(Cys) + 9 tRNA(Gln) + 15 tRNA(Glu) + 19 tRNA(Gly) + 2 tRNA(His) + 25 tRNA(Ile) + 36 tRNA(Leu) + 34 tRNA(Lys) + 9 tRNA(Met) + 13 tRNA(Phe) + 13 tRNA(Pro) + 18 tRNA(Ser) + 21 tRNA(Thr) + 2 tRNA(Trp) + 9 tRNA(Tyr) + 19 tRNA(Val) + YPR139C_peptide  (cytoplasm)

19495. r_YPR140W_peptide_translation
   1530 H2O + 765 ATP + 765 GTP + 17 Ala-tRNA(Ala) + 28 Arg-tRNA(Arg) + 17 Asn-tRNA(Asn) + 23 Asp-tRNA(Asp) + 2 Cys-tRNA(Cys) + 7 Gln-tRNA(Gln) + 27 Glu-tRNA(Glu) + 19 Gly-tRNA(Gly) + 6 His-tRNA(His) + 18 Ile-tRNA(Ile) + 40 Leu-tRNA(Leu) + 26 Lys-tRNA(Lys) + 10 Met-tRNA(Met) + 23 Phe-tRNA(Phe) + 27 Pro-tRNA(Pro) + 31 Ser-tRNA(Ser) + 18 Thr-tRNA(Thr) + 10 Trp-tRNA(Trp) + 12 Tyr-tRNA(Tyr) + 21 Val-tRNA(Val) => 1530 H+ + 1530 phosphate + 765 ADP + 765 GDP + 17 tRNA(Ala) + 28 tRNA(Arg) + 17 tRNA(Asn) + 23 tRNA(Asp) + 2 tRNA(Cys) + 7 tRNA(Gln) + 27 tRNA(Glu) + 19 tRNA(Gly) + 6 tRNA(His) + 18 tRNA(Ile) + 40 tRNA(Leu) + 26 tRNA(Lys) + 10 tRNA(Met) + 23 tRNA(Phe) + 27 tRNA(Pro) + 31 tRNA(Ser) + 18 tRNA(Thr) + 10 tRNA(Trp) + 12 tRNA(Tyr) + 21 tRNA(Val) + YPR140W_peptide  (cytoplasm)

19496. r_YPR145W_peptide_translation
   2294 H2O + 1147 ATP + 1147 GTP + 54 Ala-tRNA(Ala) + 30 Arg-tRNA(Arg) + 10 Asn-tRNA(Asn) + 45 Asp-tRNA(Asp) + 9 Cys-tRNA(Cys) + 14 Gln-tRNA(Gln) + 38 Glu-tRNA(Glu) + 35 Gly-tRNA(Gly) + 19 His-tRNA(His) + 40 Ile-tRNA(Ile) + 45 Leu-tRNA(Leu) + 38 Lys-tRNA(Lys) + 15 Met-tRNA(Met) + 23 Phe-tRNA(Phe) + 30 Pro-tRNA(Pro) + 36 Ser-tRNA(Ser) + 34 Thr-tRNA(Thr) + 11 Trp-tRNA(Trp) + 23 Tyr-tRNA(Tyr) + 24 Val-tRNA(Val) => 2294 H+ + 2294 phosphate + 1147 ADP + 1147 GDP + 54 tRNA(Ala) + 30 tRNA(Arg) + 10 tRNA(Asn) + 45 tRNA(Asp) + 9 tRNA(Cys) + 14 tRNA(Gln) + 38 tRNA(Glu) + 35 tRNA(Gly) + 19 tRNA(His) + 40 tRNA(Ile) + 45 tRNA(Leu) + 38 tRNA(Lys) + 15 tRNA(Met) + 23 tRNA(Phe) + 30 tRNA(Pro) + 36 tRNA(Ser) + 34 tRNA(Thr) + 11 tRNA(Trp) + 23 tRNA(Tyr) + 24 tRNA(Val) + YPR145W_peptide  (cytoplasm)

19497. r_YPR156C_peptide_translation
   2494 H2O + 1247 ATP + 1247 GTP + 57 Ala-tRNA(Ala) + 21 Arg-tRNA(Arg) + 23 Asn-tRNA(Asn) + 20 Asp-tRNA(Asp) + 11 Cys-tRNA(Cys) + 15 Gln-tRNA(Gln) + 29 Glu-tRNA(Glu) + 48 Gly-tRNA(Gly) + 7 His-tRNA(His) + 44 Ile-tRNA(Ile) + 60 Leu-tRNA(Leu) + 27 Lys-tRNA(Lys) + 19 Met-tRNA(Met) + 33 Phe-tRNA(Phe) + 36 Pro-tRNA(Pro) + 60 Ser-tRNA(Ser) + 30 Thr-tRNA(Thr) + 13 Trp-tRNA(Trp) + 27 Tyr-tRNA(Tyr) + 43 Val-tRNA(Val) => 2494 H+ + 2494 phosphate + 1247 ADP + 1247 GDP + 57 tRNA(Ala) + 21 tRNA(Arg) + 23 tRNA(Asn) + 20 tRNA(Asp) + 11 tRNA(Cys) + 15 tRNA(Gln) + 29 tRNA(Glu) + 48 tRNA(Gly) + 7 tRNA(His) + 44 tRNA(Ile) + 60 tRNA(Leu) + 27 tRNA(Lys) + 19 tRNA(Met) + 33 tRNA(Phe) + 36 tRNA(Pro) + 60 tRNA(Ser) + 30 tRNA(Thr) + 13 tRNA(Trp) + 27 tRNA(Tyr) + 43 tRNA(Val) + YPR156C_peptide  (cytoplasm)

19498. r_YPR159W_peptide_translation
   2886 H2O + 1443 ATP + 1443 GTP + 42 Ala-tRNA(Ala) + 26 Arg-tRNA(Arg) + 46 Asn-tRNA(Asn) + 59 Asp-tRNA(Asp) + 6 Cys-tRNA(Cys) + 27 Gln-tRNA(Gln) + 33 Glu-tRNA(Glu) + 55 Gly-tRNA(Gly) + 15 His-tRNA(His) + 34 Ile-tRNA(Ile) + 55 Leu-tRNA(Leu) + 20 Lys-tRNA(Lys) + 14 Met-tRNA(Met) + 33 Phe-tRNA(Phe) + 46 Pro-tRNA(Pro) + 78 Ser-tRNA(Ser) + 50 Thr-tRNA(Thr) + 14 Trp-tRNA(Trp) + 41 Tyr-tRNA(Tyr) + 27 Val-tRNA(Val) => 2886 H+ + 2886 phosphate + 1443 ADP + 1443 GDP + 42 tRNA(Ala) + 26 tRNA(Arg) + 46 tRNA(Asn) + 59 tRNA(Asp) + 6 tRNA(Cys) + 27 tRNA(Gln) + 33 tRNA(Glu) + 55 tRNA(Gly) + 15 tRNA(His) + 34 tRNA(Ile) + 55 tRNA(Leu) + 20 tRNA(Lys) + 14 tRNA(Met) + 33 tRNA(Phe) + 46 tRNA(Pro) + 78 tRNA(Ser) + 50 tRNA(Thr) + 14 tRNA(Trp) + 41 tRNA(Tyr) + 27 tRNA(Val) + YPR159W_peptide  (cytoplasm)

19499. r_YPR160W_peptide_translation
   3614 H2O + 1807 ATP + 1807 GTP + 56 Ala-tRNA(Ala) + 40 Arg-tRNA(Arg) + 53 Asn-tRNA(Asn) + 61 Asp-tRNA(Asp) + 5 Cys-tRNA(Cys) + 35 Gln-tRNA(Gln) + 66 Glu-tRNA(Glu) + 48 Gly-tRNA(Gly) + 19 His-tRNA(His) + 61 Ile-tRNA(Ile) + 83 Leu-tRNA(Leu) + 63 Lys-tRNA(Lys) + 19 Met-tRNA(Met) + 43 Phe-tRNA(Phe) + 41 Pro-tRNA(Pro) + 53 Ser-tRNA(Ser) + 45 Thr-tRNA(Thr) + 17 Trp-tRNA(Trp) + 36 Tyr-tRNA(Tyr) + 59 Val-tRNA(Val) => 3614 H+ + 3614 phosphate + 1807 ADP + 1807 GDP + 56 tRNA(Ala) + 40 tRNA(Arg) + 53 tRNA(Asn) + 61 tRNA(Asp) + 5 tRNA(Cys) + 35 tRNA(Gln) + 66 tRNA(Glu) + 48 tRNA(Gly) + 19 tRNA(His) + 61 tRNA(Ile) + 83 tRNA(Leu) + 63 tRNA(Lys) + 19 tRNA(Met) + 43 tRNA(Phe) + 41 tRNA(Pro) + 53 tRNA(Ser) + 45 tRNA(Thr) + 17 tRNA(Trp) + 36 tRNA(Tyr) + 59 tRNA(Val) + YPR160W_peptide  (cytoplasm)

19500. r_YPR167C_peptide_translation
   1050 H2O + 525 ATP + 525 GTP + 15 Ala-tRNA(Ala) + 8 Arg-tRNA(Arg) + 11 Asn-tRNA(Asn) + 17 Asp-tRNA(Asp) + 2 Cys-tRNA(Cys) + 15 Gln-tRNA(Gln) + 22 Glu-tRNA(Glu) + 13 Gly-tRNA(Gly) + 10 His-tRNA(His) + 20 Ile-tRNA(Ile) + 25 Leu-tRNA(Leu) + 22 Lys-tRNA(Lys) + 4 Met-tRNA(Met) + 11 Phe-tRNA(Phe) + 10 Pro-tRNA(Pro) + 13 Ser-tRNA(Ser) + 16 Thr-tRNA(Thr) + 5 Trp-tRNA(Trp) + 14 Tyr-tRNA(Tyr) + 9 Val-tRNA(Val) => 1050 H+ + 1050 phosphate + 525 ADP + 525 GDP + 15 tRNA(Ala) + 8 tRNA(Arg) + 11 tRNA(Asn) + 17 tRNA(Asp) + 2 tRNA(Cys) + 15 tRNA(Gln) + 22 tRNA(Glu) + 13 tRNA(Gly) + 10 tRNA(His) + 20 tRNA(Ile) + 25 tRNA(Leu) + 22 tRNA(Lys) + 4 tRNA(Met) + 11 tRNA(Phe) + 10 tRNA(Pro) + 13 tRNA(Ser) + 16 tRNA(Thr) + 5 tRNA(Trp) + 14 tRNA(Tyr) + 9 tRNA(Val) + YPR167C_peptide  (cytoplasm)

19501. r_YPR183W_peptide_translation
   1074 H2O + 537 ATP + 537 GTP + 17 Ala-tRNA(Ala) + 13 Arg-tRNA(Arg) + 9 Asn-tRNA(Asn) + 12 Asp-tRNA(Asp) + 3 Cys-tRNA(Cys) + 10 Gln-tRNA(Gln) + 16 Glu-tRNA(Glu) + 17 Gly-tRNA(Gly) + 6 His-tRNA(His) + 17 Ile-tRNA(Ile) + 29 Leu-tRNA(Leu) + 16 Lys-tRNA(Lys) + 9 Met-tRNA(Met) + 17 Phe-tRNA(Phe) + 15 Pro-tRNA(Pro) + 16 Ser-tRNA(Ser) + 12 Thr-tRNA(Thr) + 2 Trp-tRNA(Trp) + 13 Tyr-tRNA(Tyr) + 19 Val-tRNA(Val) => 1074 H+ + 1074 phosphate + 537 ADP + 537 GDP + 17 tRNA(Ala) + 13 tRNA(Arg) + 9 tRNA(Asn) + 12 tRNA(Asp) + 3 tRNA(Cys) + 10 tRNA(Gln) + 16 tRNA(Glu) + 17 tRNA(Gly) + 6 tRNA(His) + 17 tRNA(Ile) + 29 tRNA(Leu) + 16 tRNA(Lys) + 9 tRNA(Met) + 17 tRNA(Phe) + 15 tRNA(Pro) + 16 tRNA(Ser) + 12 tRNA(Thr) + 2 tRNA(Trp) + 13 tRNA(Tyr) + 19 tRNA(Val) + YPR183W_peptide  (cytoplasm)

19502. r_YPR184W_peptide_translation
   6150 H2O + 3075 ATP + 3075 GTP + 84 Ala-tRNA(Ala) + 75 Arg-tRNA(Arg) + 89 Asn-tRNA(Asn) + 110 Asp-tRNA(Asp) + 20 Cys-tRNA(Cys) + 41 Gln-tRNA(Gln) + 94 Glu-tRNA(Glu) + 93 Gly-tRNA(Gly) + 41 His-tRNA(His) + 96 Ile-tRNA(Ile) + 148 Leu-tRNA(Leu) + 86 Lys-tRNA(Lys) + 27 Met-tRNA(Met) + 70 Phe-tRNA(Phe) + 84 Pro-tRNA(Pro) + 123 Ser-tRNA(Ser) + 67 Thr-tRNA(Thr) + 27 Trp-tRNA(Trp) + 78 Tyr-tRNA(Tyr) + 84 Val-tRNA(Val) => 6150 H+ + 6150 phosphate + 3075 ADP + 3075 GDP + 84 tRNA(Ala) + 75 tRNA(Arg) + 89 tRNA(Asn) + 110 tRNA(Asp) + 20 tRNA(Cys) + 41 tRNA(Gln) + 94 tRNA(Glu) + 93 tRNA(Gly) + 41 tRNA(His) + 96 tRNA(Ile) + 148 tRNA(Leu) + 86 tRNA(Lys) + 27 tRNA(Met) + 70 tRNA(Phe) + 84 tRNA(Pro) + 123 tRNA(Ser) + 67 tRNA(Thr) + 27 tRNA(Trp) + 78 tRNA(Tyr) + 84 tRNA(Val) + YPR184W_peptide  (cytoplasm)

19503. r_YPR191W_peptide_translation
   1478 H2O + 739 ATP + 739 GTP + 35 Ala-tRNA(Ala) + 16 Arg-tRNA(Arg) + 18 Asn-tRNA(Asn) + 25 Asp-tRNA(Asp) + Cys-tRNA(Cys) + 9 Gln-tRNA(Gln) + 21 Glu-tRNA(Glu) + 20 Gly-tRNA(Gly) + 3 His-tRNA(His) + 12 Ile-tRNA(Ile) + 47 Leu-tRNA(Leu) + 31 Lys-tRNA(Lys) + 2 Met-tRNA(Met) + 18 Phe-tRNA(Phe) + 12 Pro-tRNA(Pro) + 32 Ser-tRNA(Ser) + 19 Thr-tRNA(Thr) + 15 Tyr-tRNA(Tyr) + 33 Val-tRNA(Val) => 1478 H+ + 1478 phosphate + 739 ADP + 739 GDP + 35 tRNA(Ala) + 16 tRNA(Arg) + 18 tRNA(Asn) + 25 tRNA(Asp) + tRNA(Cys) + 9 tRNA(Gln) + 21 tRNA(Glu) + 20 tRNA(Gly) + 3 tRNA(His) + 12 tRNA(Ile) + 47 tRNA(Leu) + 31 tRNA(Lys) + 2 tRNA(Met) + 18 tRNA(Phe) + 12 tRNA(Pro) + 32 tRNA(Ser) + 19 tRNA(Thr) + 15 tRNA(Tyr) + 33 tRNA(Val) + YPR191W_peptide  (cytoplasm)

19504. r_YPR192W_peptide_translation
   1226 H2O + 613 ATP + 613 GTP + 40 Ala-tRNA(Ala) + 11 Arg-tRNA(Arg) + 8 Asn-tRNA(Asn) + 11 Asp-tRNA(Asp) + 8 Cys-tRNA(Cys) + 7 Gln-tRNA(Gln) + 11 Glu-tRNA(Glu) + 25 Gly-tRNA(Gly) + 9 His-tRNA(His) + 17 Ile-tRNA(Ile) + 27 Leu-tRNA(Leu) + 9 Lys-tRNA(Lys) + 12 Met-tRNA(Met) + 15 Phe-tRNA(Phe) + 12 Pro-tRNA(Pro) + 24 Ser-tRNA(Ser) + 22 Thr-tRNA(Thr) + 7 Trp-tRNA(Trp) + 8 Tyr-tRNA(Tyr) + 23 Val-tRNA(Val) => 1226 H+ + 1226 phosphate + 613 ADP + 613 GDP + 40 tRNA(Ala) + 11 tRNA(Arg) + 8 tRNA(Asn) + 11 tRNA(Asp) + 8 tRNA(Cys) + 7 tRNA(Gln) + 11 tRNA(Glu) + 25 tRNA(Gly) + 9 tRNA(His) + 17 tRNA(Ile) + 27 tRNA(Leu) + 9 tRNA(Lys) + 12 tRNA(Met) + 15 tRNA(Phe) + 12 tRNA(Pro) + 24 tRNA(Ser) + 22 tRNA(Thr) + 7 tRNA(Trp) + 8 tRNA(Tyr) + 23 tRNA(Val) + YPR192W_peptide  (cytoplasm)

19505. sec_RAC_complex_formation
   YDL229W_folding + YGR285C_folding + YHR064C_folding => sec_RAC_complex  (cytoplasm)

19506. sec_Sgt2_Get4_Get5_complex_formation
   YOR007C_folding + YOR164C_folding + YOL111C_folding => sec_Sgt2_Get4_Get5_complex  (cytoplasm)

19507. sec_Sec12p_Sar1p_Sec23p_Sec24p_Emp24p_Erp1p_Erp2p_Erv25p_Bos1p_Bet1p_complex_formation
   YNR026C_folding [endoplasmic reticulum membrane] + 3 YPL218W_folding [endoplasmic reticulum membrane] + 3 YPR181C_folding [cytoplasm] + 3 YIL109C_folding [cytoplasm] + YIL004C_folding [endoplasmic reticulum membrane] + YGL200C_folding [endoplasmic reticulum membrane] + YAR002C_A_folding [endoplasmic reticulum membrane] + YAL007C_folding [endoplasmic reticulum membrane] + YML012W_folding [endoplasmic reticulum membrane] + YLR078C_folding [endoplasmic reticulum membrane] => sec_Sec12p_Sar1p_Sec23p_Sec24p_Emp24p_Erp1p_Erp2p_Erv25p_Bos1p_Bet1p_complex [endoplasmic reticulum membrane]

19508. sec_Vps1p_Chc1p_Clc1p_complex_formation
   YGR167W_folding + YGL206C_folding + YKR001C_folding => sec_Vps1p_Chc1p_Clc1p_complex  (cytoplasm)

19509. B4GALT1_Post_translation_PSTA_sec_RAC_complex
   B4GALT1_peptide => B4GALT1_translocate_1  (cytoplasm)

19510. B4GALT1_Post_translation_PSTA_sec_Ssa1_Ydj1_Snl1_complex
   H2O + ATP + B4GALT1_translocate_1 => H+ + phosphate + ADP + B4GALT1_translocate_2  (cytoplasm)

19511. B4GALT1_Post_translation_PSTA_sec_SEC61SEC63C_complex
   B4GALT1_translocate_2 => B4GALT1_translocate_3  (cytoplasm)

19512. MDS1 signal peptide recognition
   MDS1_peptide => MDS1_translocate_1  (cytoplasm)

19513. MDS1 signal peptide recognition
   MDS1_translocate_1 => MDS1_translocate_2  (cytoplasm)

19514. Biding of MDS1-SRPC-SRC to the translocator SEC61C SRCPC and SRC dissociation
   2 H2O + 2 GTP + MDS1_translocate_2 => H+ + 2 phosphate + 2 GDP + MDS1_translocate_3  (cytoplasm)

19515. Biding of MDS1-SRPC-SRC to the translocator SEC61C alternative SRCPC and SRC dissociation
   2 H2O + 2 GTP + MDS1_translocate_2 => H+ + 2 phosphate + 2 GDP + MDS1_translocate_3  (cytoplasm)

19516. MGAT1_Post_translation_PSTA_sec_RAC_complex
   MGAT1_peptide => MGAT1_translocate_1  (cytoplasm)

19517. MGAT1_Post_translation_PSTA_sec_Ssa1_Ydj1_Snl1_complex
   H2O + ATP + MGAT1_translocate_1 => H+ + phosphate + ADP + MGAT1_translocate_2  (cytoplasm)

19518. MGAT1_Post_translation_PSTA_sec_SEC61SEC63C_complex
   MGAT1_translocate_2 => MGAT1_translocate_3  (cytoplasm)

19519. ManII_Post_translation_PSTA_sec_RAC_complex
   ManII_peptide => ManII_translocate_1  (cytoplasm)

19520. ManII_Post_translation_PSTA_sec_Ssa1_Ydj1_Snl1_complex
   H2O + ATP + ManII_translocate_1 => H+ + phosphate + ADP + ManII_translocate_2  (cytoplasm)

19521. ManII_Post_translation_PSTA_sec_SEC61SEC63C_complex
   ManII_translocate_2 => ManII_translocate_3  (cytoplasm)

19522. Mgat2_Post_translation_PSTA_sec_RAC_complex
   Mgat2_peptide => Mgat2_translocate_1  (cytoplasm)

19523. Mgat2_Post_translation_PSTA_sec_Ssa1_Ydj1_Snl1_complex
   H2O + ATP + Mgat2_translocate_1 => H+ + phosphate + ADP + Mgat2_translocate_2  (cytoplasm)

19524. Mgat2_Post_translation_PSTA_sec_SEC61SEC63C_complex
   Mgat2_translocate_2 => Mgat2_translocate_3  (cytoplasm)

19525. ST3GAL3_Post_translation_PSTA_sec_RAC_complex
   ST3GAL3_peptide => ST3GAL3_translocate_1  (cytoplasm)

19526. ST3GAL3_Post_translation_PSTA_sec_Ssa1_Ydj1_Snl1_complex
   H2O + ATP + ST3GAL3_translocate_1 => H+ + phosphate + ADP + ST3GAL3_translocate_2  (cytoplasm)

19527. ST3GAL3_Post_translation_PSTA_sec_SEC61SEC63C_complex
   ST3GAL3_translocate_2 => ST3GAL3_translocate_3  (cytoplasm)

19528. YAL005C folding into c
   YAL005C_peptide => YAL005C_folding  (cytoplasm)

19529. YAL005C Misfolding
   YAL005C_folding => YAL005C_misfolding  (cytoplasm)

19530. YAL005C Misfolding
   YAL005C_misfolding => YAL005C_subunit  (cytoplasm)

19531. r_YAL005C_subunit_degradation
   834 H2O + 834 ATP + YAL005C_subunit => 834 H+ + 834 phosphate + 51 L-glutamate + 9 L-methionine + 60 L-alanine + 23 L-glutamine + 834 ADP + 49 L-aspartate + 50 L-glycine + 26 L-arginine + 32 L-asparagine + 41 L-serine + 3 L-cysteine + 5 L-histidine + 40 L-isoleucine + 28 L-proline + 45 L-threonine + L-tryptophan + 10 L-tyrosine + 48 L-leucine + 53 L-lysine + 28 L-phenylalanine + 41 L-valine  (cytoplasm)

19532. YAL007C signal peptide recognition
   YAL007C_peptide => YAL007C_translocate_1  (cytoplasm)

19533. YAL007C signal peptide recognition
   YAL007C_translocate_1 => YAL007C_translocate_2  (cytoplasm)

19534. Biding of YAL007C-SRPC-SRC to the translocator SEC61C SRCPC and SRC dissociation
   2 H2O + 2 GTP + YAL007C_translocate_2 => H+ + 2 phosphate + 2 GDP + YAL007C_translocate_3  (cytoplasm)

19535. Biding of YAL007C-SRPC-SRC to the translocator SEC61C alternative SRCPC and SRC dissociation
   2 H2O + 2 GTP + YAL007C_translocate_2 => H+ + 2 phosphate + 2 GDP + YAL007C_translocate_3  (cytoplasm)

19536. YAR002C_A signal peptide recognition
   YAR002C_A_peptide => YAR002C_A_translocate_1  (cytoplasm)

19537. YAR002C_A signal peptide recognition
   YAR002C_A_translocate_1 => YAR002C_A_translocate_2  (cytoplasm)

19538. Biding of YAR002C_A-SRPC-SRC to the translocator SEC61C SRCPC and SRC dissociation
   2 H2O + 2 GTP + YAR002C_A_translocate_2 => H+ + 2 phosphate + 2 GDP + YAR002C_A_translocate_3  (cytoplasm)

19539. Biding of YAR002C_A-SRPC-SRC to the translocator SEC61C alternative SRCPC and SRC dissociation
   2 H2O + 2 GTP + YAR002C_A_translocate_2 => H+ + 2 phosphate + 2 GDP + YAR002C_A_translocate_3  (cytoplasm)

19540. YBL040C_Post_translation_PSTA_sec_RAC_complex
   YBL040C_peptide => YBL040C_translocate_1  (cytoplasm)

19541. YBL040C_Post_translation_PSTA_sec_Ssa1_Ydj1_Snl1_complex
   H2O + ATP + YBL040C_translocate_1 => H+ + phosphate + ADP + YBL040C_translocate_2  (cytoplasm)

19542. YBL040C_Post_translation_PSTA_sec_SEC61SEC63C_complex
   YBL040C_translocate_2 => YBL040C_translocate_3  (cytoplasm)

19543. YBL050W_Post_translation_PSTA_sec_RAC_complex
   YBL050W_peptide => YBL050W_translocate_1  (cytoplasm)

19544. YBL050W_Post_translation_PSTA_sec_Ssa1_Ydj1_Snl1_complex
   H2O + ATP + YBL050W_translocate_1 => H+ + phosphate + ADP + YBL050W_translocate_2  (cytoplasm)

19545. YBL050W_Post_translation_PSTA_sec_SEC61SEC63C_complex
   YBL050W_translocate_2 => YBL050W_translocate_3  (cytoplasm)

19546. YBR102C folding into c
   YBR102C_peptide => YBR102C_folding  (cytoplasm)

19547. YBR102C Misfolding
   YBR102C_folding => YBR102C_misfolding  (cytoplasm)

19548. YBR102C Misfolding
   YBR102C_misfolding => YBR102C_subunit  (cytoplasm)

19549. r_YBR102C_subunit_degradation
   978 H2O + 978 ATP + YBR102C_subunit => 978 H+ + 978 phosphate + 46 L-glutamate + 21 L-methionine + 34 L-alanine + 37 L-glutamine + 978 ADP + 53 L-aspartate + 22 L-glycine + 43 L-arginine + 66 L-asparagine + 81 L-serine + 6 L-cysteine + 11 L-histidine + 45 L-isoleucine + 31 L-proline + 38 L-threonine + 4 L-tryptophan + 12 L-tyrosine + 83 L-leucine + 58 L-lysine + 27 L-phenylalanine + 36 L-valine  (cytoplasm)

19550. YBR170C_Post_translation_PSTA_sec_RAC_complex
   YBR170C_peptide => YBR170C_translocate_1  (cytoplasm)

19551. YBR170C_Post_translation_PSTA_sec_Ssa1_Ydj1_Snl1_complex
   H2O + ATP + YBR170C_translocate_1 => H+ + phosphate + ADP + YBR170C_translocate_2  (cytoplasm)

19552. YBR170C_Post_translation_PSTA_sec_SEC61SEC63C_complex
   YBR170C_translocate_2 => YBR170C_translocate_3  (cytoplasm)

19553. YBR171W signal peptide recognition
   YBR171W_peptide => YBR171W_translocate_1  (cytoplasm)

19554. YBR171W signal peptide recognition
   YBR171W_translocate_1 => YBR171W_translocate_2  (cytoplasm)

19555. Biding of YBR171W-SRPC-SRC to the translocator SEC61C SRCPC and SRC dissociation
   2 H2O + 2 GTP + YBR171W_translocate_2 => H+ + 2 phosphate + 2 GDP + YBR171W_translocate_3  (cytoplasm)

19556. Biding of YBR171W-SRPC-SRC to the translocator SEC61C alternative SRCPC and SRC dissociation
   2 H2O + 2 GTP + YBR171W_translocate_2 => H+ + 2 phosphate + 2 GDP + YBR171W_translocate_3  (cytoplasm)

19557. YBR171W_ERNG_NG_OSTC_complex ER N-glycosylation
   2 Glucose(3)Mannose(9)GlucoseNAc(2)-PP-dolichol + YBR171W => 2 dolichyl phosphate + YBR171W_G3M9  (endoplasmic reticulum)

19558. YBR171W_ERNG_FLI_NG_Cwh41p_complex ER Glycan trimming I
   2 H2O + YBR171W_G3M9 => 2 D-glucose + YBR171W_G2M9  (endoplasmic reticulum)

19559. YBR171W_ERNG_FLII_NG_Rot2p_complex ER Glycan trimming II
   2 H2O + YBR171W_G2M9 => 2 D-glucose + YBR171W_G1M9  (endoplasmic reticulum)

19560. YBR171W_ERNG_FLIII_NG_Rot2p_complex ER Glycan trimming III
   2 H2O + YBR171W_G1M9 => 2 D-glucose + YBR171W_M9  (endoplasmic reticulum)

19561. YBR171W_ERNG_FLIV_NG_Mns1p_complex ER demanosylation I
   2 H2O + YBR171W_M9 => 2 D-mannose + YBR171W_M8  (endoplasmic reticulum)

19562. YBR171W_M8_COPII_TransM_ERGL1B_sec_Sec12p_Sar1p_Sec23p_Sec24p_Bet1p_Bos1p_complex Pre budding complex forming for soluble proteins
   H2O + GTP + YBR171W_M8 => H+ + phosphate + GDP + YBR171W_M8_COP_coated  (endoplasmic reticulum)

19563. YBR171W M9 ERAD misfold sec Kar2p complex
   5 H2O + 5 ATP + YBR171W_M9 => 5 H+ + 5 phosphate + 5 ADP + YBR171W_M9_misf  (endoplasmic reticulum)

19564. YBR171W M9 ERAD2B
   YBR171W_M9_misf => YBR171W_M9_misf_G1  (endoplasmic reticulum)

19565. YBR171W_M9_ER demanosylation_s_ERAD3A_sec_Mns1p_complex
   2 H2O + YBR171W_M9_misf_G1 => 2 D-mannose + YBR171W_M9_misf_G2  (endoplasmic reticulum)

19566. YBR171W_M9_ERNG_FL_NG_Htm1p_Pdi1P complex ER demanosylation
   2 H2O + YBR171W_M9_misf_G2 => 2 D-mannose + YBR171W_M9_misf_G3  (endoplasmic reticulum)

19567. YBR171W M9 GPImisfoldII
   YBR171W_M9_misf_G3 => YBR171W_M9_misf_G4  (endoplasmic reticulum)

19568. YBR171W M9 sec Cue1p Ubc6p Ubc7p Hrd1p Hrd3p Der1p complex
   YBR171W_M9_misf_G4 => YBR171W_M9_misf_G5  (endoplasmic reticulum)

19569. YBR171W M9 ERADM2 sec Cue1p Ubc6p Ubc7p Doa10p complex
   YBR171W_M9_misf_G4 => YBR171W_M9_misf_G5  (endoplasmic reticulum)

19570. YBR171W M9 cycle accumulation
   YBR171W_M9_misf => YBR171W_M9_misf2  (endoplasmic reticulum)

19571. YBR171W M9 cycle accumulation sec acc kar2p complex
   50 H2O + 50 ATP + YBR171W_M9_misf2 => 50 H+ + 50 phosphate + 50 ADP + YBR171W_M9_misfolding_acc  (endoplasmic reticulum)

19572. YBR201W signal peptide recognition
   YBR201W_peptide => YBR201W_translocate_1  (cytoplasm)

19573. YBR201W signal peptide recognition
   YBR201W_translocate_1 => YBR201W_translocate_2  (cytoplasm)

19574. Biding of YBR201W-SRPC-SRC to the translocator SEC61C SRCPC and SRC dissociation
   2 H2O + 2 GTP + YBR201W_translocate_2 => H+ + 2 phosphate + 2 GDP + YBR201W_translocate_3  (cytoplasm)

19575. Biding of YBR201W-SRPC-SRC to the translocator SEC61C alternative SRCPC and SRC dissociation
   2 H2O + 2 GTP + YBR201W_translocate_2 => H+ + 2 phosphate + 2 GDP + YBR201W_translocate_3  (cytoplasm)

19576. YBR254C_Post_translation_PSTA_sec_RAC_complex
   YBR254C_peptide => YBR254C_translocate_1  (cytoplasm)

19577. YBR254C_Post_translation_PSTA_sec_Ssa1_Ydj1_Snl1_complex
   H2O + ATP + YBR254C_translocate_1 => H+ + phosphate + ADP + YBR254C_translocate_2  (cytoplasm)

19578. YBR254C_Post_translation_PSTA_sec_SEC61SEC63C_complex
   YBR254C_translocate_2 => YBR254C_translocate_3  (cytoplasm)

19579. YBR283C_Post_translation_PSTA_sec_RAC_complex
   YBR283C_peptide => YBR283C_translocate_1  (cytoplasm)

19580. YBR283C_Post_translation_PSTA_sec_Ssa1_Ydj1_Snl1_complex
   H2O + ATP + YBR283C_translocate_1 => H+ + phosphate + ADP + YBR283C_translocate_2  (cytoplasm)

19581. YBR283C_Post_translation_PSTA_sec_SEC61SEC63C_complex
   YBR283C_translocate_2 => YBR283C_translocate_3  (cytoplasm)

19582. YBR288C folding into c
   YBR288C_peptide => YBR288C_folding  (cytoplasm)

19583. YBR288C Misfolding
   YBR288C_folding => YBR288C_misfolding  (cytoplasm)

19584. YBR288C Misfolding
   YBR288C_misfolding => YBR288C_subunit  (cytoplasm)

19585. r_YBR288C_subunit_degradation
   627 H2O + 627 ATP + YBR288C_subunit => 627 H+ + 627 phosphate + 27 L-glutamate + 8 L-methionine + 15 L-alanine + 25 L-glutamine + 627 ADP + 30 L-aspartate + 27 L-glycine + 17 L-arginine + 33 L-asparagine + 45 L-serine + 7 L-cysteine + 10 L-histidine + 36 L-isoleucine + 15 L-proline + 25 L-threonine + 4 L-tryptophan + 20 L-tyrosine + 50 L-leucine + 35 L-lysine + 22 L-phenylalanine + 33 L-valine  (cytoplasm)

19586. YCL001W_Post_translation_PSTA_sec_RAC_complex
   YCL001W_peptide => YCL001W_translocate_1  (cytoplasm)

19587. YCL001W_Post_translation_PSTA_sec_Ssa1_Ydj1_Snl1_complex
   H2O + ATP + YCL001W_translocate_1 => H+ + phosphate + ADP + YCL001W_translocate_2  (cytoplasm)

19588. YCL001W_Post_translation_PSTA_sec_SEC61SEC63C_complex
   YCL001W_translocate_2 => YCL001W_translocate_3  (cytoplasm)

19589. YCR017C signal peptide recognition
   YCR017C_peptide => YCR017C_translocate_1  (cytoplasm)

19590. YCR017C signal peptide recognition
   YCR017C_translocate_1 => YCR017C_translocate_2  (cytoplasm)

19591. Biding of YCR017C-SRPC-SRC to the translocator SEC61C SRCPC and SRC dissociation
   2 H2O + 2 GTP + YCR017C_translocate_2 => H+ + 2 phosphate + 2 GDP + YCR017C_translocate_3  (cytoplasm)

19592. Biding of YCR017C-SRPC-SRC to the translocator SEC61C alternative SRCPC and SRC dissociation
   2 H2O + 2 GTP + YCR017C_translocate_2 => H+ + 2 phosphate + 2 GDP + YCR017C_translocate_3  (cytoplasm)

19593. YCR044C signal peptide recognition
   YCR044C_peptide => YCR044C_translocate_1  (cytoplasm)

19594. YCR044C signal peptide recognition
   YCR044C_translocate_1 => YCR044C_translocate_2  (cytoplasm)

19595. Biding of YCR044C-SRPC-SRC to the translocator SEC61C SRCPC and SRC dissociation
   2 H2O + 2 GTP + YCR044C_translocate_2 => H+ + 2 phosphate + 2 GDP + YCR044C_translocate_3  (cytoplasm)

19596. Biding of YCR044C-SRPC-SRC to the translocator SEC61C alternative SRCPC and SRC dissociation
   2 H2O + 2 GTP + YCR044C_translocate_2 => H+ + 2 phosphate + 2 GDP + YCR044C_translocate_3  (cytoplasm)

19597. YCR067C signal peptide recognition
   YCR067C_peptide => YCR067C_translocate_1  (cytoplasm)

19598. YCR067C signal peptide recognition
   YCR067C_translocate_1 => YCR067C_translocate_2  (cytoplasm)

19599. Biding of YCR067C-SRPC-SRC to the translocator SEC61C SRCPC and SRC dissociation
   2 H2O + 2 GTP + YCR067C_translocate_2 => H+ + 2 phosphate + 2 GDP + YCR067C_translocate_3  (cytoplasm)

19600. Biding of YCR067C-SRPC-SRC to the translocator SEC61C alternative SRCPC and SRC dissociation
   2 H2O + 2 GTP + YCR067C_translocate_2 => H+ + 2 phosphate + 2 GDP + YCR067C_translocate_3  (cytoplasm)

19601. YCR067C_ERNG_NG_OSTC_complex ER N-glycosylation
   3 Glucose(3)Mannose(9)GlucoseNAc(2)-PP-dolichol + YCR067C => 3 dolichyl phosphate + YCR067C_G3M9  (endoplasmic reticulum)

19602. YCR067C_ERNG_FLI_NG_Cwh41p_complex ER Glycan trimming I
   3 H2O + YCR067C_G3M9 => 3 D-glucose + YCR067C_G2M9  (endoplasmic reticulum)

19603. YCR067C_ERNG_FLII_NG_Rot2p_complex ER Glycan trimming II
   3 H2O + YCR067C_G2M9 => 3 D-glucose + YCR067C_G1M9  (endoplasmic reticulum)

19604. YCR067C_ERNG_FLIII_NG_Rot2p_complex ER Glycan trimming III
   3 H2O + YCR067C_G1M9 => 3 D-glucose + YCR067C_M9  (endoplasmic reticulum)

19605. YCR067C_ERNG_FLIV_NG_Mns1p_complex ER demanosylation I
   3 H2O + YCR067C_M9 => 3 D-mannose + YCR067C_M8  (endoplasmic reticulum)

19606. YCR067C_M8_COPII_TransM_ERGL1B_sec_Sec12p_Sar1p_Sec23p_Sec24p_Bet1p_Bos1p_complex Pre budding complex forming for soluble proteins
   H2O + GTP + YCR067C_M8 => H+ + phosphate + GDP + YCR067C_M8_COP_coated  (endoplasmic reticulum)

19607. YCR067C M9 ERAD misfold sec Kar2p complex
   27 H2O + 27 ATP + YCR067C_M9 => 27 H+ + 27 phosphate + 27 ADP + YCR067C_M9_misf  (endoplasmic reticulum)

19608. YCR067C M9 ERAD2B
   YCR067C_M9_misf => YCR067C_M9_misf_G1  (endoplasmic reticulum)

19609. YCR067C_M9_ER demanosylation_s_ERAD3A_sec_Mns1p_complex
   3 H2O + YCR067C_M9_misf_G1 => 3 D-mannose + YCR067C_M9_misf_G2  (endoplasmic reticulum)

19610. YCR067C_M9_ERNG_FL_NG_Htm1p_Pdi1P complex ER demanosylation
   3 H2O + YCR067C_M9_misf_G2 => 3 D-mannose + YCR067C_M9_misf_G3  (endoplasmic reticulum)

19611. YCR067C M9 GPImisfoldII
   YCR067C_M9_misf_G3 => YCR067C_M9_misf_G4  (endoplasmic reticulum)

19612. YCR067C M9 sec Cue1p Ubc6p Ubc7p Hrd1p Hrd3p Der1p complex
   YCR067C_M9_misf_G4 => YCR067C_M9_misf_G5  (endoplasmic reticulum)

19613. YCR067C M9 ERADM2 sec Cue1p Ubc6p Ubc7p Doa10p complex
   YCR067C_M9_misf_G4 => YCR067C_M9_misf_G5  (endoplasmic reticulum)

19614. YCR067C M9 cycle accumulation
   YCR067C_M9_misf => YCR067C_M9_misf2  (endoplasmic reticulum)

19615. YCR067C M9 cycle accumulation sec acc kar2p complex
   270 H2O + 270 ATP + YCR067C_M9_misf2 => 270 H+ + 270 phosphate + 270 ADP + YCR067C_M9_misfolding_acc  (endoplasmic reticulum)

19616. YDL058W folding into c
   YDL058W_peptide => YDL058W_folding  (cytoplasm)

19617. YDL058W Misfolding
   YDL058W_folding => YDL058W_misfolding  (cytoplasm)

19618. YDL058W Misfolding
   YDL058W_misfolding => YDL058W_subunit  (cytoplasm)

19619. r_YDL058W_subunit_degradation
   2327 H2O + 2327 ATP + YDL058W_subunit => 2327 H+ + 2327 phosphate + 256 L-glutamate + 27 L-methionine + 85 L-alanine + 89 L-glutamine + 2327 ADP + 112 L-aspartate + 36 L-glycine + 60 L-arginine + 114 L-asparagine + 158 L-serine + 9 L-cysteine + 22 L-histidine + 116 L-isoleucine + 28 L-proline + 100 L-threonine + 7 L-tryptophan + 34 L-tyrosine + 216 L-leucine + 204 L-lysine + 50 L-phenylalanine + 68 L-valine  (cytoplasm)

19620. YDL099W folding into c
   YDL099W_peptide => YDL099W_folding  (cytoplasm)

19621. YDL099W Misfolding
   YDL099W_folding => YDL099W_misfolding  (cytoplasm)

19622. YDL099W Misfolding
   YDL099W_misfolding => YDL099W_subunit  (cytoplasm)

19623. r_YDL099W_subunit_degradation
   443 H2O + 443 ATP + YDL099W_subunit => 443 H+ + 443 phosphate + 51 L-glutamate + 8 L-methionine + 20 L-alanine + 22 L-glutamine + 443 ADP + 25 L-aspartate + 15 L-glycine + 9 L-arginine + 33 L-asparagine + 25 L-serine + L-histidine + 14 L-isoleucine + 8 L-proline + 30 L-threonine + 3 L-tryptophan + 19 L-leucine + 37 L-lysine + 6 L-phenylalanine + 16 L-valine  (cytoplasm)

19624. YDL126C_Post_translation_PSTA_sec_RAC_complex
   YDL126C_peptide => YDL126C_translocate_1  (cytoplasm)

19625. YDL126C_Post_translation_PSTA_sec_Ssa1_Ydj1_Snl1_complex
   H2O + ATP + YDL126C_translocate_1 => H+ + phosphate + ADP + YDL126C_translocate_2  (cytoplasm)

19626. YDL126C_Post_translation_PSTA_sec_SEC61SEC63C_complex
   YDL126C_translocate_2 => YDL126C_translocate_3  (cytoplasm)

19627. YDL145C_Post_translation_PSTA_sec_RAC_complex
   YDL145C_peptide => YDL145C_translocate_1  (cytoplasm)

19628. YDL145C_Post_translation_PSTA_sec_Ssa1_Ydj1_Snl1_complex
   H2O + ATP + YDL145C_translocate_1 => H+ + phosphate + ADP + YDL145C_translocate_2  (cytoplasm)

19629. YDL145C_Post_translation_PSTA_sec_SEC61SEC63C_complex
   YDL145C_translocate_2 => YDL145C_translocate_3  (cytoplasm)

19630. YDL192W_Post_translation_PSTA_sec_RAC_complex
   YDL192W_peptide => YDL192W_translocate_1  (cytoplasm)

19631. YDL192W_Post_translation_PSTA_sec_Ssa1_Ydj1_Snl1_complex
   H2O + ATP + YDL192W_translocate_1 => H+ + phosphate + ADP + YDL192W_translocate_2  (cytoplasm)

19632. YDL192W_Post_translation_PSTA_sec_SEC61SEC63C_complex
   YDL192W_translocate_2 => YDL192W_translocate_3  (cytoplasm)

19633. YDL195W folding into c
   YDL195W_peptide => YDL195W_folding  (cytoplasm)

19634. YDL195W Misfolding
   YDL195W_folding => YDL195W_misfolding  (cytoplasm)

19635. YDL195W Misfolding
   YDL195W_misfolding => YDL195W_subunit  (cytoplasm)

19636. r_YDL195W_subunit_degradation
   1654 H2O + 1654 ATP + YDL195W_subunit => 1654 H+ + 1654 phosphate + 75 L-glutamate + 21 L-methionine + 107 L-alanine + 57 L-glutamine + 1654 ADP + 59 L-aspartate + 53 L-glycine + 27 L-arginine + 100 L-asparagine + 141 L-serine + 7 L-cysteine + 22 L-histidine + 60 L-isoleucine + 111 L-proline + 94 L-threonine + 19 L-tryptophan + 25 L-tyrosine + 110 L-leucine + 82 L-lysine + 43 L-phenylalanine + 61 L-valine  (cytoplasm)

19637. YDL229W folding into c
   YDL229W_peptide => YDL229W_folding  (cytoplasm)

19638. YDL229W Misfolding
   YDL229W_folding => YDL229W_misfolding  (cytoplasm)

19639. YDL229W Misfolding
   YDL229W_misfolding => YDL229W_subunit  (cytoplasm)

19640. r_YDL229W_subunit_degradation
   796 H2O + 796 ATP + YDL229W_subunit => 796 H+ + 796 phosphate + 50 L-glutamate + 11 L-methionine + 62 L-alanine + 24 L-glutamine + 796 ADP + 38 L-aspartate + 42 L-glycine + 29 L-arginine + 22 L-asparagine + 43 L-serine + 3 L-cysteine + 5 L-histidine + 35 L-isoleucine + 20 L-proline + 45 L-threonine + L-tryptophan + 9 L-tyrosine + 51 L-leucine + 47 L-lysine + 26 L-phenylalanine + 51 L-valine  (cytoplasm)

19641. YDL232W signal peptide recognition
   YDL232W_peptide => YDL232W_translocate_1  (cytoplasm)

19642. YDL232W signal peptide recognition
   YDL232W_translocate_1 => YDL232W_translocate_2  (cytoplasm)

19643. Biding of YDL232W-SRPC-SRC to the translocator SEC61C SRCPC and SRC dissociation
   2 H2O + 2 GTP + YDL232W_translocate_2 => H+ + 2 phosphate + 2 GDP + YDL232W_translocate_3  (cytoplasm)

19644. Biding of YDL232W-SRPC-SRC to the translocator SEC61C alternative SRCPC and SRC dissociation
   2 H2O + 2 GTP + YDL232W_translocate_2 => H+ + 2 phosphate + 2 GDP + YDL232W_translocate_3  (cytoplasm)

19645. YDR057W signal peptide recognition
   YDR057W_peptide => YDR057W_translocate_1  (cytoplasm)

19646. YDR057W signal peptide recognition
   YDR057W_translocate_1 => YDR057W_translocate_2  (cytoplasm)

19647. Biding of YDR057W-SRPC-SRC to the translocator SEC61C SRCPC and SRC dissociation
   2 H2O + 2 GTP + YDR057W_translocate_2 => H+ + 2 phosphate + 2 GDP + YDR057W_translocate_3  (cytoplasm)

19648. Biding of YDR057W-SRPC-SRC to the translocator SEC61C alternative SRCPC and SRC dissociation
   2 H2O + 2 GTP + YDR057W_translocate_2 => H+ + 2 phosphate + 2 GDP + YDR057W_translocate_3  (cytoplasm)

19649. YDR086C_Post_translation_PSTA_sec_RAC_complex
   YDR086C_peptide => YDR086C_translocate_1  (cytoplasm)

19650. YDR086C_Post_translation_PSTA_sec_Ssa1_Ydj1_Snl1_complex
   H2O + ATP + YDR086C_translocate_1 => H+ + phosphate + ADP + YDR086C_translocate_2  (cytoplasm)

19651. YDR086C_Post_translation_PSTA_sec_SEC61SEC63C_complex
   YDR086C_translocate_2 => YDR086C_translocate_3  (cytoplasm)

19652. YDR166C folding into c
   YDR166C_peptide => YDR166C_folding  (cytoplasm)

19653. YDR166C Misfolding
   YDR166C_folding => YDR166C_misfolding  (cytoplasm)

19654. YDR166C Misfolding
   YDR166C_misfolding => YDR166C_subunit  (cytoplasm)

19655. r_YDR166C_subunit_degradation
   1262 H2O + 1262 ATP + YDR166C_subunit => 1262 H+ + 1262 phosphate + 67 L-glutamate + 15 L-methionine + 25 L-alanine + 57 L-glutamine + 1262 ADP + 51 L-aspartate + 32 L-glycine + 33 L-arginine + 91 L-asparagine + 95 L-serine + 14 L-cysteine + 11 L-histidine + 93 L-isoleucine + 27 L-proline + 54 L-threonine + 10 L-tryptophan + 32 L-tyrosine + 109 L-leucine + 72 L-lysine + 52 L-phenylalanine + 32 L-valine  (cytoplasm)

19656. YDR238C_Post_translation_PSTA_sec_RAC_complex
   YDR238C_peptide => YDR238C_translocate_1  (cytoplasm)

19657. YDR238C_Post_translation_PSTA_sec_Ssa1_Ydj1_Snl1_complex
   H2O + ATP + YDR238C_translocate_1 => H+ + phosphate + ADP + YDR238C_translocate_2  (cytoplasm)

19658. YDR238C_Post_translation_PSTA_sec_SEC61SEC63C_complex
   YDR238C_translocate_2 => YDR238C_translocate_3  (cytoplasm)

19659. YDR246W_Post_translation_PSTA_sec_RAC_complex
   YDR246W_peptide => YDR246W_translocate_1  (cytoplasm)

19660. YDR246W_Post_translation_PSTA_sec_Ssa1_Ydj1_Snl1_complex
   H2O + ATP + YDR246W_translocate_1 => H+ + phosphate + ADP + YDR246W_translocate_2  (cytoplasm)

19661. YDR246W_Post_translation_PSTA_sec_SEC61SEC63C_complex
   YDR246W_translocate_2 => YDR246W_translocate_3  (cytoplasm)

19662. YDR292C signal peptide recognition
   YDR292C_peptide => YDR292C_translocate_1  (cytoplasm)

19663. YDR292C signal peptide recognition
   YDR292C_translocate_1 => YDR292C_translocate_2  (cytoplasm)

19664. Biding of YDR292C-SRPC-SRC to the translocator SEC61C SRCPC and SRC dissociation
   2 H2O + 2 GTP + YDR292C_translocate_2 => H+ + 2 phosphate + 2 GDP + YDR292C_translocate_3  (cytoplasm)

19665. Biding of YDR292C-SRPC-SRC to the translocator SEC61C alternative SRCPC and SRC dissociation
   2 H2O + 2 GTP + YDR292C_translocate_2 => H+ + 2 phosphate + 2 GDP + YDR292C_translocate_3  (cytoplasm)

19666. YDR320C folding into c
   YDR320C_peptide => YDR320C_folding  (cytoplasm)

19667. YDR320C Misfolding
   YDR320C_folding => YDR320C_misfolding  (cytoplasm)

19668. YDR320C Misfolding
   YDR320C_misfolding => YDR320C_subunit  (cytoplasm)

19669. r_YDR320C_subunit_degradation
   868 H2O + 868 ATP + YDR320C_subunit => 868 H+ + 868 phosphate + 47 L-glutamate + 15 L-methionine + 35 L-alanine + 15 L-glutamine + 868 ADP + 56 L-aspartate + 18 L-glycine + 19 L-arginine + 53 L-asparagine + 80 L-serine + 2 L-cysteine + 9 L-histidine + 43 L-isoleucine + 39 L-proline + 45 L-threonine + 7 L-tryptophan + 15 L-tyrosine + 59 L-leucine + 64 L-lysine + 25 L-phenylalanine + 23 L-valine  (cytoplasm)

19670. YDR331W signal peptide recognition
   YDR331W_peptide => YDR331W_translocate_1  (cytoplasm)

19671. YDR331W signal peptide recognition
   YDR331W_translocate_1 => YDR331W_translocate_2  (cytoplasm)

19672. Biding of YDR331W-SRPC-SRC to the translocator SEC61C SRCPC and SRC dissociation
   2 H2O + 2 GTP + YDR331W_translocate_2 => H+ + 2 phosphate + 2 GDP + YDR331W_translocate_3  (cytoplasm)

19673. Biding of YDR331W-SRPC-SRC to the translocator SEC61C alternative SRCPC and SRC dissociation
   2 H2O + 2 GTP + YDR331W_translocate_2 => H+ + 2 phosphate + 2 GDP + YDR331W_translocate_3  (cytoplasm)

19674. YDR358W_Post_translation_PSTA_sec_RAC_complex
   YDR358W_peptide => YDR358W_translocate_1  (cytoplasm)

19675. YDR358W_Post_translation_PSTA_sec_Ssa1_Ydj1_Snl1_complex
   H2O + ATP + YDR358W_translocate_1 => H+ + phosphate + ADP + YDR358W_translocate_2  (cytoplasm)

19676. YDR358W_Post_translation_PSTA_sec_SEC61SEC63C_complex
   YDR358W_translocate_2 => YDR358W_translocate_3  (cytoplasm)

19677. YDR434W signal peptide recognition
   YDR434W_peptide => YDR434W_translocate_1  (cytoplasm)

19678. YDR434W signal peptide recognition
   YDR434W_translocate_1 => YDR434W_translocate_2  (cytoplasm)

19679. Biding of YDR434W-SRPC-SRC to the translocator SEC61C SRCPC and SRC dissociation
   2 H2O + 2 GTP + YDR434W_translocate_2 => H+ + 2 phosphate + 2 GDP + YDR434W_translocate_3  (cytoplasm)

19680. Biding of YDR434W-SRPC-SRC to the translocator SEC61C alternative SRCPC and SRC dissociation
   2 H2O + 2 GTP + YDR434W_translocate_2 => H+ + 2 phosphate + 2 GDP + YDR434W_translocate_3  (cytoplasm)

19681. YDR472W_Post_translation_PSTA_sec_RAC_complex
   YDR472W_peptide => YDR472W_translocate_1  (cytoplasm)

19682. YDR472W_Post_translation_PSTA_sec_Ssa1_Ydj1_Snl1_complex
   H2O + ATP + YDR472W_translocate_1 => H+ + phosphate + ADP + YDR472W_translocate_2  (cytoplasm)

19683. YDR472W_Post_translation_PSTA_sec_SEC61SEC63C_complex
   YDR472W_translocate_2 => YDR472W_translocate_3  (cytoplasm)

19684. YEL002C signal peptide recognition
   YEL002C_peptide => YEL002C_translocate_1  (cytoplasm)

19685. YEL002C signal peptide recognition
   YEL002C_translocate_1 => YEL002C_translocate_2  (cytoplasm)

19686. Biding of YEL002C-SRPC-SRC to the translocator SEC61C SRCPC and SRC dissociation
   2 H2O + 2 GTP + YEL002C_translocate_2 => H+ + 2 phosphate + 2 GDP + YEL002C_translocate_3  (cytoplasm)

19687. Biding of YEL002C-SRPC-SRC to the translocator SEC61C alternative SRCPC and SRC dissociation
   2 H2O + 2 GTP + YEL002C_translocate_2 => H+ + 2 phosphate + 2 GDP + YEL002C_translocate_3  (cytoplasm)

19688. YEL002C_ERNG_NG_OSTC_complex ER N-glycosylation
   2 Glucose(3)Mannose(9)GlucoseNAc(2)-PP-dolichol + YEL002C => 2 dolichyl phosphate + YEL002C_G3M9  (endoplasmic reticulum)

19689. YEL002C_ERNG_FLI_NG_Cwh41p_complex ER Glycan trimming I
   2 H2O + YEL002C_G3M9 => 2 D-glucose + YEL002C_G2M9  (endoplasmic reticulum)

19690. YEL002C_ERNG_FLII_NG_Rot2p_complex ER Glycan trimming II
   2 H2O + YEL002C_G2M9 => 2 D-glucose + YEL002C_G1M9  (endoplasmic reticulum)

19691. YEL002C_ERNG_FLIII_NG_Rot2p_complex ER Glycan trimming III
   2 H2O + YEL002C_G1M9 => 2 D-glucose + YEL002C_M9  (endoplasmic reticulum)

19692. YEL002C_ERNG_FLIV_NG_Mns1p_complex ER demanosylation I
   2 H2O + YEL002C_M9 => 2 D-mannose + YEL002C_M8  (endoplasmic reticulum)

19693. YEL002C_M8_COPII_TransM_ERGL1B_sec_Sec12p_Sar1p_Sec23p_Sec24p_Bet1p_Bos1p_complex Pre budding complex forming for soluble proteins
   H2O + GTP + YEL002C_M8 => H+ + phosphate + GDP + YEL002C_M8_COP_coated  (endoplasmic reticulum)

19694. YEL002C M9 ERAD misfold sec Kar2p complex
   11 H2O + 11 ATP + YEL002C_M9 => 11 H+ + 11 phosphate + 11 ADP + YEL002C_M9_misf  (endoplasmic reticulum)